Organism: Mus musculus
Category: Metabolic
Propagated by homology from PW041953

Summary
A triglyceride (TG, triacylglycerol, TAG, or triacylglyceride) is an ester derived from glycerol and three fatty acids. Triglycerides are the main constituents of body fat in humans and other animals, as well as vegetable fat. They are also present in the blood to enable the bidirectional transference of adipose fat and blood glucose from the liver, and are a major component of human skin oils. (Wikipedia) De novo biosynthesis of triglycerides is also known as the phosphatidic acid pathway, and it is mainly associated with the liver and adipose tissue. All membrane-localized enzymes are coloured dark green in the image. First, dihydroxyacetone phosphate (or glycerone phosphate) from glycolysis is used by the cytosolic enzyme glycerol-3-phosphate dehydrogenase [NAD(+)] to synthesize sn-glycerol 3-phosphate. Second, the mitochondrial outer membrane enzyme glycerol-3-phosphate acyltransferase esterifies an acyl-group to the sn-1 position of sn-glycerol 3-phosphate to form 1-acyl-sn-glycerol 3-phosphate (lysophosphatidic acid or LPA). The next three steps are localized to the endoplasmic reticulum membrane. The enzyme 1-acyl-sn-glycerol-3-phosphate acyltransferase converts LPA into phosphatidic acid (1,2-diacyl-sn-glycerol 3-phosphate) by esterifying an acyl-group to the sn-2 position of the glycerol backbone. Next, magnesium-dependent phosphatidate phosphatase catalyzes the conversion of phosphatidic acid into diacylglycerol. Last, the enzyme diacylglycerol O-acyltransferase synthesizes triacylglycerol from diacylglycerol and a fatty acyl-CoA.

Proteins
Glycerol-3-phosphate dehydrogenase [NAD(+)], cytoplasmic (Gpd1, P13707)

Metabolites
Coenzyme A; DG(i-21:0/22:0/0:0); Dihydroxyacetone phosphate; Docosanoyl-CoA; Glycerol 3-phosphate; Hydrogen Ion; Isoheneicosanoyl-CoA; Isohexadecanoyl-CoA; LysoPA(i-21:0/0:0); NAD; NADH; PA(i-21:0/22:0); Phosphate; TG(i-21:0/22:0/i-16:0); Water

Reactions among these elements
1. Dihydroxyacetone phosphate + NADH => Glycerol 3-phosphate + NAD; catalyst: Glycerol-3-phosphate dehydrogenase [NAD(+)], cytoplasmic (Gpd1)
2. Isoheneicosanoyl-CoA + Glycerol 3-phosphate => Coenzyme A + LysoPA(i-21:0/0:0); catalyst: Glycerol-3-phosphate acyltransferase (Gpam)
3. LysoPA(i-21:0/0:0) + Docosanoyl-CoA => Coenzyme A + PA(i-21:0/22:0); catalyst: 1-Acyl-sn-glycerol-3-phosphate acyltransferase
4. PA(i-21:0/22:0) + Water => DG(i-21:0/22:0/0:0) + Phosphate; catalyst: Phosphatidate phosphatase
5. DG(i-21:0/22:0/0:0) + Isohexadecanoyl-CoA => TG(i-21:0/22:0/i-16:0) + Coenzyme A; catalyst: Diacylglycerol O-acyltransferase

Pathway: De Novo Triacylglycerol Biosynthesis TG(i-21:0/22:0/i-16:0) (PW149984)